Pathway: Glycolysis / Gluconeogenesis - Salmonella enterica subsp. enterica serovar Typhimurium DT2
KEGG pathway senr00010
Organism: Salmonella enterica subsp. enterica serovar Typhimurium DT2 (Prokaryotes > Bacteria > Enterobacteria > Salmonella)
Derived from the reference map by orthology, which does not show that the pathway is active here.
Class: Metabolism > Carbohydrate metabolism

[Glycolysis (Embden-Meyerhof pathway), glucose => pyruvate (module M00001, complete in this genome)]
1) alpha-D-Glucose => alpha-D-Glucose 6-phosphate. ATP + alpha-D-Glucose <=> ADP + alpha-D-Glucose 6-phosphate (R01786, EC 2.7.1.2). Catalysed by glucokinase: glk (STMDT2_23711).
2) alpha-D-Glucose 6-phosphate <=> D-Fructose 6-phosphate (R13199, EC 5.3.1.9). Catalysed by glucose-6-phosphate isomerase: pgi (STMDT2_40711); glucose-6-phosphate isomerase, archaeal: STMDT2_26631.
3) D-Fructose 6-phosphate => D-Fructose 1,6-bisphosphate. ATP + D-Fructose 6-phosphate <=> ADP + D-Fructose 1,6-bisphosphate (R00756, EC 2.7.1.11). Catalysed by 6-phosphofructokinase 1: pfkA (STMDT2_39251); 6-phosphofructokinase 2: pfkB (STMDT2_12591).
4) D-Fructose 1,6-bisphosphate <=> Glycerone phosphate + D-Glyceraldehyde 3-phosphate (R01068, EC 4.1.2.13). Catalysed by fructose-bisphosphate aldolase, class II: fba (STMDT2_29641); fructose-bisphosphate aldolase, class I: fbaB (STMDT2_21151).
5) Glycerone phosphate <=> D-Glyceraldehyde 3-phosphate. D-Glyceraldehyde 3-phosphate <=> Glycerone phosphate (R01015, EC 5.3.1.1). Catalysed by triosephosphate isomerase (TIM): tpiA (STMDT2_39441).
6) D-Glyceraldehyde 3-phosphate <=> 3-Phospho-D-glyceroyl phosphate. D-Glyceraldehyde 3-phosphate + Orthophosphate + NAD+ <=> 3-Phospho-D-glyceroyl phosphate + NADH + H+ (R01061, EC 1.2.1.12). Catalysed by glyceraldehyde 3-phosphate dehydrogenase (phosphorylating): gapA (STMDT2_12231).
7) 3-Phospho-D-glyceroyl phosphate <=> 3-Phospho-D-glycerate. ATP + 3-Phospho-D-glycerate <=> ADP + 3-Phospho-D-glyceroyl phosphate (R01512, EC 2.7.2.3). Catalysed by phosphoglycerate kinase: pgk (STMDT2_29651).
8) 3-Phospho-D-glycerate <=> 2-Phospho-D-glycerate. 2-Phospho-D-glycerate <=> 3-Phospho-D-glycerate (R01518, EC 5.4.2.11, 5.4.2.12). Catalysed by 2,3-bisphosphoglycerate-dependent phosphoglycerate mutase: gpmA (STMDT2_07501); 2,3-bisphosphoglycerate-independent phosphoglycerate mutase: STMDT2_35891; 2,3-bisphosphoglycerate-dependent phosphoglycerate mutase: gpmB (STMDT2_44291).
9) 2-Phospho-D-glycerate <=> Phosphoenolpyruvate. 2-Phospho-D-glycerate <=> Phosphoenolpyruvate + H2O (R00658, EC 4.2.1.11). Catalysed by enolase 1/2/3: eno (STMDT2_28521).
10) Phosphoenolpyruvate => Pyruvate. ATP + Pyruvate <=> ADP + Phosphoenolpyruvate (R00200, EC 2.7.1.40). Catalysed by pyruvate kinase: pykF (STMDT2_13101), pykA (STMDT2_18161).

[Gluconeogenesis, oxaloacetate => fructose-6P (module M00003, complete in this genome)]
1) Oxaloacetate => Phosphoenolpyruvate. ATP + Oxaloacetate <=> ADP + Phosphoenolpyruvate + CO2 (R00341, EC 4.1.1.49). Catalysed by phosphoenolpyruvate carboxykinase (ATP): pckA (STMDT2_33871).
2) Phosphoenolpyruvate <=> 2-Phospho-D-glycerate. Reaction R00658 (eno), as in step 9 of module M00001.
3) 2-Phospho-D-glycerate <=> 3-Phospho-D-glycerate. Reaction R01518 (gpmA, STMDT2_35891, gpmB), as in step 8 of module M00001.
4) 3-Phospho-D-glycerate <=> 3-Phospho-D-glyceroyl phosphate. Reaction R01512 (pgk), as in step 7 of module M00001.
5) 3-Phospho-D-glyceroyl phosphate <=> D-Glyceraldehyde 3-phosphate. Reaction R01061 (gapA), as in step 6 of module M00001.
6) D-Glyceraldehyde 3-phosphate <=> Glycerone phosphate. Reaction R01015 (tpiA), as in step 5 of module M00001.
7) Glycerone phosphate + D-Glyceraldehyde 3-phosphate <=> D-Fructose 1,6-bisphosphate. Reaction R01068 (fba, fbaB), as in step 4 of module M00001.
8) D-Fructose 1,6-bisphosphate => D-Fructose 6-phosphate. D-Fructose 1,6-bisphosphate + H2O <=> D-Fructose 6-phosphate + Orthophosphate (R00762, EC 3.1.3.11). Catalysed by fructose-1,6-bisphosphatase II: glpX (STMDT2_39481); fructose-1,6-bisphosphatase I: fbp (STMDT2_42631).

[Pyruvate oxidation, pyruvate => acetyl-CoA (module M00307, complete in this genome)]
1) Pyruvate + Thiamin diphosphate => 2-(alpha-Hydroxyethyl)thiamine diphosphate. Pyruvate + Thiamin diphosphate <=> 2-(alpha-Hydroxyethyl)thiamine diphosphate + CO2 (R00014, EC 1.2.4.1). Catalysed by pyruvate dehydrogenase E1 component: aceE (STMDT2_01541).
2) 2-(alpha-Hydroxyethyl)thiamine diphosphate + Enzyme N6-(lipoyl)lysine <=> [Dihydrolipoyllysine-residue acetyltransferase] S-acetyldihydrolipoyllysine + Thiamin diphosphate (R03270, EC 1.2.4.1). Catalysed by pyruvate dehydrogenase E1 component: aceE.
3) [Dihydrolipoyllysine-residue acetyltransferase] S-acetyldihydrolipoyllysine <=> Acetyl-CoA + Enzyme N6-(dihydrolipoyl)lysine. Acetyl-CoA + Enzyme N6-(dihydrolipoyl)lysine <=> CoA + [Dihydrolipoyllysine-residue acetyltransferase] S-acetyldihydrolipoyllysine (R02569, EC 2.3.1.12). Catalysed by pyruvate dehydrogenase E2 component (dihydrolipoyllysine-residue acetyltransferase): aceF (STMDT2_01551).
* Alternative to steps 1-3: Pyruvate => Acetyl-CoA. Pyruvate + CoA + NAD+ <=> Acetyl-CoA + CO2 + NADH + H+ (R00209, EC 1.2.1.104). Catalysed by pyruvate dehydrogenase E1 component: aceE; dihydrolipoyl dehydrogenase: lpdA (STMDT2_01561); pyruvate dehydrogenase E2 component (dihydrolipoyllysine-residue acetyltransferase): aceF. Alternatively: 2 Reduced ferredoxin + Acetyl-CoA + CO2 + 2 H+ <=> 2 Oxidized ferredoxin + Pyruvate + CoA (R01196, EC 1.2.7.1). Catalysed by pyruvate-ferredoxin/flavodoxin oxidoreductase: STMDT2_15741. Alternatively: Pyruvate + CoA + Oxidized flavodoxin <=> Acetyl-CoA + CO2 + Reduced flavodoxin (R10866, EC 1.2.8.1). Catalysed by pyruvate-ferredoxin/flavodoxin oxidoreductase: STMDT2_15741.
4) Enzyme N6-(dihydrolipoyl)lysine <=> Enzyme N6-(lipoyl)lysine. Enzyme N6-(dihydrolipoyl)lysine + NAD+ <=> Enzyme N6-(lipoyl)lysine + NADH + H+ (R07618, EC 1.8.1.4). Catalysed by dihydrolipoyl dehydrogenase: lpdA.

[Further reactions]
* alpha-D-Glucose <=> beta-D-Glucose (R01602, EC 5.1.3.3). Catalysed by aldose 1-epimerase: galM (STMDT2_07511), yihR (STMDT2_38801).
* beta-D-Glucose => beta-D-Glucose 6-phosphate. ATP + beta-D-Glucose <=> ADP + beta-D-Glucose 6-phosphate (R01600, EC 2.7.1.2). Catalysed by glucokinase: glk.
* alpha-D-Glucose 6-phosphate <=> beta-D-Glucose 6-phosphate (R02739, EC 5.1.3.15, 5.3.1.9). Catalysed by glucose-6-phosphate 1-epimerase: yeaD (STMDT2_12211); glucose-6-phosphate isomerase: pgi; glucose-6-phosphate isomerase, archaeal: STMDT2_26631.
* alpha-D-Glucose 6-phosphate <=> beta-D-Fructose 6-phosphate (R02740, EC 5.3.1.9). Catalysed by glucose-6-phosphate isomerase: pgi; glucose-6-phosphate isomerase, archaeal: STMDT2_26631.
* Pyruvate <=> Phosphoenolpyruvate. ATP + Pyruvate + H2O <=> AMP + Phosphoenolpyruvate + Orthophosphate (R00199, EC 2.7.9.2). Catalysed by pyruvate, water dikinase: pps (STMDT2_12821).
* Acetate => Acetyl-CoA. ATP + Acetate + CoA <=> AMP + Diphosphate + Acetyl-CoA (R00235, EC 6.2.1.1). Catalysed by acetyl-CoA synthetase: acs (STMDT2_41251).
* Acetaldehyde <=> Acetate. Acetaldehyde + NADP+ + H2O <=> Acetate + NADPH + H+ (R00711, EC 1.2.1.-). Catalysed by aldehyde dehydrogenase: aldB (STMDT2_35641).
* Ethanol <=> Acetaldehyde. Ethanol + NADP+ <=> Acetaldehyde + NADPH + H+ (R00746, EC 1.1.1.2). Catalysed by alcohol/geraniol dehydrogenase (NADP+): STMDT2_43321.
* Ethanol <=> Acetaldehyde. Ethanol + NAD+ <=> Acetaldehyde + NADH + H+ (R00754, EC 1.1.1.1). Catalysed by alcohol dehydrogenase: STMDT2_39071; S-(hydroxymethyl)glutathione dehydrogenase / alcohol dehydrogenase: adhC (STMDT2_15501); alcohol dehydrogenase: eutG (STMDT2_24241); acetaldehyde dehydrogenase / alcohol dehydrogenase: adh (STMDT2_16731); alcohol dehydrogenase, propanol-preferring: adhP (STMDT2_14901).
* D-Glucose 1-phosphate => alpha-D-Glucose. D-Glucose 1-phosphate + H2O <=> alpha-D-Glucose + Orthophosphate (R00947, EC 3.1.3.10). Catalysed by glucose-1-phosphatase: agp (STMDT2_10531); glucose-1-phosphatase: yihX (STMDT2_38861).
* D-Glucose 1-phosphate <=> alpha-D-Glucose 6-phosphate (R00959, EC 5.4.2.2). Catalysed by phosphoglucomutase: pgm (STMDT2_06821).
* D-Glucose => alpha-D-Glucose 6-phosphate. Protein N(pi)-phospho-L-histidine + D-Glucose <=> Protein histidine + alpha-D-Glucose 6-phosphate (R02738, EC 2.7.1.199). Catalysed by sugar PTS system EIIA component: crr (STMDT2_23961); glucose PTS system EIICB or EIICBA component: ptsG (STMDT2_11381).
* Salicin => Salicin 6-phosphate. Protein N(pi)-phospho-L-histidine + Salicin <=> Protein histidine + Salicin 6-phosphate (R04394, EC 2.7.1.-). Catalysed by sugar PTS system EIIA component: crr.
* Salicin 6-phosphate => beta-D-Glucose 6-phosphate. Salicin 6-phosphate + H2O <=> Salicyl alcohol + beta-D-Glucose 6-phosphate (R05134, EC 3.2.1.86). Catalysed by 6-phospho-beta-glucosidase: celF (STMDT2_12491); 6-phospho-beta-glucosidase: bglA (STMDT2_29471), STMDT2_36581.
* Arbutin => Arbutin 6-phosphate. Protein N(pi)-phospho-L-histidine + Arbutin <=> Protein histidine + Arbutin 6-phosphate (R05132, EC 2.7.1.-). Catalysed by sugar PTS system EIIA component: crr.
* Arbutin 6-phosphate => beta-D-Glucose 6-phosphate. Arbutin 6-phosphate + H2O <=> Hydroquinone + beta-D-Glucose 6-phosphate (R05133, EC 3.2.1.86). Catalysed by 6-phospho-beta-glucosidase: celF; 6-phospho-beta-glucosidase: bglA, STMDT2_36581.

[Modules complete in this genome]
* Glycolysis, core module involving three-carbon compounds (M00002)
* Gluconeogenesis, oxaloacetate => fructose-6P (M00003)
* Glycolysis (Embden-Meyerhof pathway), glucose => pyruvate (M00001)
* Pyruvate oxidation, pyruvate => acetyl-CoA (M00307)
